Exchange and demand reactions in Mobiluncus curtisii ATCC 43063
Subsystem of EMBL GEMs Mobiluncus curtisii ATCC 43063, a genome-scale metabolic model of Mobiluncus curtisii ATCC 43063. It holds 108 reactions.

Boundary reactions, extracellular space, both ways: (S)-Propane-1,2-diol; H2O; H+; 2-Phosphoglycolate; L-Leucine; 4-Aminobenzoate; L-Alanine; Chloride; 5-Dehydro-D-gluconate; Dextrin; L-Arabinose; L Arabinitol; Acetaldehyde; Acetate; Phosphate; Riboflavin; Ammonium; Adenine; D-Alanyl-D-alanine; L-Asparagine; L-Cysteine; D-Alanine; L-Glutamine; Glycine; L-Arginine; Cys-Gly; Maltose; N-Acetyl-D-glucosamine(anhydrous)N-Acetylmuramic acid; Fe3+; L-Lysine; Ornithine; L-Phenylalanine; Potassium; L-Proline; Calcium; Citrate; Magnesium; Mn2+; Co2+; Zinc; CMP; CO2; Cu2+; O2; L-Cystathionine; L-Glutamate; Decanoate (n-C10:0); D-Lactate; Dimethyl sulfide; Dimethyl sulfoxide; Deoxyribose; D-Serine; Ethanolamine; H2; Formaldehyde; Fe2+; Enterochelin; Fe-enterobactin; Folate; Galactitol; D-Gluconate; D Gluconate; D-Glucuronate; D-Glutamate; Glycine betaine; Guanine; Hydrogen sulfide; Protoheme; 4-Hydroxyphenylacetate; Hypoxanthine; Hexanoate (n-C6:0); Indole 3 acetaldehyde; L-Idonate; L-Isoleucine; Indole; Lactose; Maltoheptaose; D-Mannose 1-phosphate; Two linked disacharide pentapeptide murein units (uncrosslinked, middle of chain); Two disacharide linked murein units, pentapeptide crosslinked tetrapeptide (A2pm->D-ala) (middle of chain); Two disacharide linked murein units, pentapeptide corsslinked tripeptide (A2pm->A2pm) (middle of chain); Three linked disacharide pentapeptide murein units (uncrosslinked, middle of chain); Three disacharide linked murein units (pentapeptide crosslinked tetrapeptide (A2pm->D-ala) tetrapeptide corsslinked tetrapeptide (A2pm->D-ala)) (middle of chain); Melibiose; L-Methionine; Undecaprenyl-diphospho-N-acetylmuramoyl-(N-acetylglucosamine)-L-ala-D-glu-meso-2,6-diaminopimeloyl-D-ala-D-ala; Undecaprenyl diphosphate; Methanesulfonate; Nitrite; Nitrate; Undecaprenyl diphosphate galactose-rhamnose-mannose-abequose-acetyl; Octanoate (n-C8:0); (R)-Pantothenate; L-Valine; Raffinose; Salmochelin-S4-Fe-III; Salmochelin-S4; Sulfur; D-tartrate; Thiamin; Thymine; Trehalose; Uracil; D-Xylose; L-Xylulose.

Boundary reactions, cytosol, leaves the system: 5'-deoxyribose; Lipoate (protein bound); (2R,4S)-2-methyl-2,3,3,4-tetrahydroxytetrahydrofuran.